Primary bile acid biosynthesis in Blautia obeum (metagenomic species pangenome msp_0436)
Subsystem of Gut microbiome atlas model msp_0436, a genome-scale metabolic model of Blautia obeum (metagenomic species pangenome msp_0436). It holds 12 reactions.
The model file names no subsystems; reactions are grouped by the subsystem or pathway that their identifiers have in BiGG, VMH, KEGG or MetaCyc, so a group may be only a fragment of its pathway.

1. Taurocholate amidohydrolase (rxn02015), EC 3.5.1.24
   H2O + Taurocholate <=> Taurine + Cholate  (cytosol)

2. chenodeoxycholoyltaurine amidohydrolase (rxn02796), EC 3.5.1.24, 3.5.1.74
   H2O + Taurochenodeoxycholate <=> Taurine + Chenodiol  (cytosol)

3. Glycochenodeoxycholate amidohydrolase (rxn02795), EC 3.5.1.24
   H2O + Glycochenodeoxycholate <=> Glycine + Chenodiol  (cytosol)

4. Glycocholate amidohydrolase (rxn04068), EC 3.5.1.24
   H2O + Glycocholate <=> Glycine + Cholate  (cytosol)

5. rxn03286, EC 4.2.1.-
   H2O + 3alpha,7alpha-Dihydroxy-5beta-cholest-24-enoyl-CoA <=> 3alpha,7alpha,24-Trihydroxy-5beta-cholestanoyl-CoA  (cytosol)

6. rxn03287, EC 1.1.1.-
   NADH + H+ + 3alpha,7alpha-Dihydroxy-5beta-24-oxocholestanoyl-CoA => NAD + 3alpha,7alpha,24-Trihydroxy-5beta-cholestanoyl-CoA  (cytosol)

7. rxn03289, EC 1.1.1.-
   NADH + H+ + 3alpha,7alpha,12alpha-Trihydroxy-5beta-24-oxocholestanoyl-CoA => NAD + 3alpha,7alpha,12alpha,24-Tetrahydroxy-5beta-cholestanoyl-CoA  (cytosol)

8. (24R,25R)-3alpha,7alpha,12alpha,24-tetrahydroxy-5beta-cholestanoyl- (rxn03290), EC 4.2.1.107, 4.2.1.-
   3alpha,7alpha,12alpha,24-Tetrahydroxy-5beta-cholestanoyl-CoA <=> H2O + 3alpha,7alpha,12alpha-Trihydroxy-5beta-cholest-24-enoyl-CoA  (cytosol)

9. 3alpha,7alpha-Dihydroxy-5beta-cholestane:NAD+ oxidoreductase (rxn03292), EC 1.1.1.50, 1.1.1.53
   NADH + H+ + 7alpha-Hydroxy-5beta-cholestan-3-one => NAD + 5beta-Cholestane-3alpha,7alpha-diol  (cytosol)

10. 3alpha,7alpha-Dihydroxy-5beta-cholestane:NADP+ oxidoreductase (rxn03293), EC 1.1.1.50, 1.1.1.53
   NADPH + H+ + 7alpha-Hydroxy-5beta-cholestan-3-one => NADP + 5beta-Cholestane-3alpha,7alpha-diol  (cytosol)

11. 3alpha,7alpha,12alpha-Trihydroxy-5beta-cholestane:NAD+ (rxn03295), EC 1.1.1.50, 1.1.1.53
   NADH + H+ + 7alpha,12alpha-Dihydroxy-5beta-cholestan-3-one => NAD + 3alpha,7alpha,12alpha-Trihydroxycoprostane  (cytosol)

12. 3alpha,7alpha,12alpha-Trihydroxy-5beta-cholestane:NADP+ (rxn03296), EC 1.1.1.50, 1.1.1.53
   NADPH + H+ + 7alpha,12alpha-Dihydroxy-5beta-cholestan-3-one => NADP + 3alpha,7alpha,12alpha-Trihydroxycoprostane  (cytosol)